AGORA2 Streptococcus sanguinis SK353: Citric acid cycle
Organism: Streptococcus sanguinis SK353
5 reactions and 6 genes.

1. aconitase (half-reaction A, Citrate hydro-lyase), EC 4.2.1.3
   Citrate <-> cis-Aconitate + H2O  (cytosol)
   Genes: unknown gene and (WP_002897990.1 or HMPREF9388_RS05530)

2. aconitase (half-reaction B, Isocitrate hydro-lyase), EC 4.2.1.3
   cis-Aconitate + H2O <-> Isocitrate  (cytosol)
   Genes: (HMPREF9388_RS05530 or WP_002897990.1) and unknown gene

3. Isocitrate Dehydrogenase (NADP), EC 1.1.1.42
   Isocitrate + NADP+ -> 2-Oxoglutarate + CO2 + NADPH  (cytosol)
   Genes: 888815.3.1110_7.peg

4. Oxaloacetate synthase, reversible, EC 2.3.3.1, 2.3.3.3, 4.1.3.7
   Citrate + CoA + H+ <-> Acetyl-CoA + H2O + Oxaloacetate  (cytosol)
   Genes: 888815.3.1111.peg

5. ITP oxaloacetate carboxy lyase adding ITP phosphoenolpyruvate forming, irreversible
   ITP(3-) + Oxaloacetate -> CO2 + IDP(3-) + Phosphoenolpyruvate  (cytosol)
   Genes: HMPREF9388_RS07740 or WP_032914835.1

Genes: WP_002897990.1, HMPREF9388_RS05530, 888815.3.1110_7.peg, HMPREF9388_RS07740, WP_032914835.1, 888815.3.1111.peg